Reactions with no subsystem in an organism or community that the file does not name (part 6 of 14)
Subsystem of pairedModel_I3M17_Kbase.sbml_C1R06_Kbase (ashi198/FBA_analysis), a genome-scale metabolic model of an organism or community that the file does not name. It holds 1990 reactions.

728. palmitoyl lipoteichoic acid synthesis n24 linked glucose substituted (I3M17_Kbase.sbml_R_rxn10298_c0)
   24 UDP glucose + Palmitoyllipoteichoic acid n24 linked unsubstituted ⇌ 24 UDP + Palmitoyllipoteichoic acid n24 linked glucose substituted  (cytosol_0)
   Note: PROTEIN_ASSOCIATION:I3M17.fsa_assembly.RAST.CDS.2155

729. FACOAL160ISO (I3M17_Kbase.sbml_R_rxn05250_c0)
   CoA + ATP + fa6 → PPi + AMP + fa6coa  (cytosol_0)
   Note: PROTEIN_ASSOCIATION:I3M17.fsa_assembly.RAST.CDS.1961

730. GDP mannose 4 6 hydro lyase GDP 4 dehydro 6 deoxy D mannose forming (I3M17_Kbase.sbml_R_rxn00642_c0)
   GDP mannose → H2O + GDP 4 dehydro D rhamnose  (cytosol_0)
   Note: PROTEIN_ASSOCIATION:I3M17.fsa_assembly.RAST.CDS.566

731. maltose glucohydrolase (I3M17_Kbase.sbml_R_rxn00022_c0)
   H2O + Maltose → 2 D Glucose  (cytosol_0)
   Note: PROTEIN_ASSOCIATION:(I3M17.fsa_assembly.RAST.CDS.3660 or I3M17.fsa_assembly.RAST.CDS.2731 or I3M17.fsa_assembly.RAST.CDS.1777 or I3M17.fsa_assembly.RAST.CDS.736)

732. Lactose galactohydrolase (I3M17_Kbase.sbml_R_rxn00816_c0)
   H2O + LACT ⇌ D Glucose + Galactose  (cytosol_0)
   Note: PROTEIN_ASSOCIATION:(I3M17.fsa_assembly.RAST.CDS.3370 or I3M17.fsa_assembly.RAST.CDS.48 or I3M17.fsa_assembly.RAST.CDS.3974 or I3M17.fsa_assembly.RAST.CDS.2312 or I3M17.fsa_assembly.RAST.CDS.3694)

733. D glucose aldose ketose isomerase (I3M17_Kbase.sbml_R_rxn00223_c0)
   D Glucose ⇌ D Fructose  (cytosol_0)
   Note: PROTEIN_ASSOCIATION:I3M17.fsa_assembly.RAST.CDS.4055

734. ATP D fructose 6 phosphotransferase (I3M17_Kbase.sbml_R_rxn00547_c0)
   ATP + D Fructose → H plus + ADP + D fructose 6 phosphate  (cytosol_0)
   Note: PROTEIN_ASSOCIATION:I3M17.fsa_assembly.RAST.CDS.2021

735. sucrose phosphate alpha D glucosyltransferase (I3M17_Kbase.sbml_R_rxn00577_c0)
   Phosphate + Sucrose ⇌ Glucose 1 phosphate + D Fructose  (cytosol_0)
   Note: PROTEIN_ASSOCIATION:I3M17.fsa_assembly.RAST.CDS.2309

736. D glucose 1 epimerase (I3M17_Kbase.sbml_R_rxn01171_c0)
   D Glucose ⇌ beta D Glucose  (cytosol_0)
   Note: PROTEIN_ASSOCIATION:I3M17.fsa_assembly.RAST.CDS.49

737. ATP D galactose 1 phosphotransferase (I3M17_Kbase.sbml_R_rxn00808_c0)
   ATP + Galactose → H plus + ADP + D Galactose 1 phosphate  (cytosol_0)
   Note: PROTEIN_ASSOCIATION:I3M17.fsa_assembly.RAST.CDS.5044

738. ATP 2 deoxy 5 hydroxymethylcytidine 5 diphosphate phosphotransferase (I3M17_Kbase.sbml_R_rxn00107_c0)
   ATP + 2 Deoxy 5 hydroxymethylcytidine 5 diphosphate → ADP + 2 Deoxy 5 hydroxymethylcytidine 5 triphosphate  (cytosol_0)
   Note: PROTEIN_ASSOCIATION:I3M17.fsa_assembly.RAST.CDS.2529

739. Sulfate adenyltransferase (I3M17_Kbase.sbml_R_rxn09240_c0)
   ATP + H2O + GTP + Sulfate → PPi + H plus + Phosphate + GDP + APS  (cytosol_0)
   Note: PROTEIN_ASSOCIATION:(I3M17.fsa_assembly.RAST.CDS.4079 and I3M17.fsa_assembly.RAST.CDS.4078)

740. ATP adenylylsulfate 3 phosphotransferase (I3M17_Kbase.sbml_R_rxn00361_c0)
   ATP + APS → H plus + ADP + 3 phosphoadenylylsulfate  (cytosol_0)
   Note: PROTEIN_ASSOCIATION:I3M17.fsa_assembly.RAST.CDS.4080

741. 2 Deoxycytidine 5 monophosphate phosphohydrolase (I3M17_Kbase.sbml_R_rxn01218_c0)
   H2O + dCMP → Phosphate + Deoxycytidine  (cytosol_0)
   Note: PROTEIN_ASSOCIATION:(I3M17.fsa_assembly.RAST.CDS.1838 or (I3M17.fsa_assembly.RAST.CDS.4344 or I3M17.fsa_assembly.RAST.CDS.2837))

742. 3R 3 Hydroxybutanoyl acyl carrier protein hydro lyase (I3M17_Kbase.sbml_R_rxn05334_c0)
   R 3 Hydroxyoctanoyl acyl carrier protein ⇌ H2O + 2E Octenoyl acp  (cytosol_0)
   Note: PROTEIN_ASSOCIATION:(I3M17.fsa_assembly.RAST.CDS.1107 or I3M17.fsa_assembly.RAST.CDS.2049)

743. diphosphate phosphohydrolase (I3M17_Kbase.sbml_R_rxn00001_c0)
   PPi + H2O → H plus + 2 Phosphate  (cytosol_0)
   Note: PROTEIN_ASSOCIATION:I3M17.fsa_assembly.RAST.CDS.2037

744. ATP D ribulose 5 phosphotransferase (I3M17_Kbase.sbml_R_rxn01114_c0)
   ATP + D Ribulose → H plus + ADP + D Ribulose5 phosphate  (cytosol_0)
   Note: PROTEIN_ASSOCIATION:I3M17.fsa_assembly.RAST.CDS.1908

745. R01647 (I3M17_Kbase.sbml_R_rxn01203_c0)
   2 4 Dihydroxyhept 2 enedioate → Pyruvate + 4 Oxobutanoate  (cytosol_0)
   Note: PROTEIN_ASSOCIATION:(I3M17.fsa_assembly.RAST.CDS.3477 or I3M17.fsa_assembly.RAST.CDS.4126 or I3M17.fsa_assembly.RAST.CDS.166)

746. XTP pyrophosphohydrolase (I3M17_Kbase.sbml_R_rxn01962_c0)
   H2O + XTP → PPi + 2 H plus + XMP  (cytosol_0)
   Note: PROTEIN_ASSOCIATION:I3M17.fsa_assembly.RAST.CDS.4934

747. Xanthosine 5 phosphate phosphohydrolase (I3M17_Kbase.sbml_R_rxn01961_c0)
   H2O + XMP → Phosphate + Xanthosine  (cytosol_0)
   Note: PROTEIN_ASSOCIATION:(I3M17.fsa_assembly.RAST.CDS.1838 or (I3M17.fsa_assembly.RAST.CDS.2837 or I3M17.fsa_assembly.RAST.CDS.4344))

748. Pyridoxamine 5 phosphate oxygen oxidoreductase deaminating (I3M17_Kbase.sbml_R_rxn00208_c0)
   H2O + O2 + Pyridoxamine phosphate → NH3 + Pyridoxal phosphate + H2O2  (cytosol_0)
   Note: PROTEIN_ASSOCIATION:(I3M17.fsa_assembly.RAST.CDS.2425 or I3M17.fsa_assembly.RAST.CDS.1583)

749. 5 methyl 3 hydroxy hexanoyl ACP hydro lyase (I3M17_Kbase.sbml_R_rxn05386_c0)
   5 methyl 3 hydroxy hexanoyl ACP ⇌ H2O + 5 methyl trans hex 2 enoyl ACP  (cytosol_0)
   Note: PROTEIN_ASSOCIATION:(I3M17.fsa_assembly.RAST.CDS.1107 or I3M17.fsa_assembly.RAST.CDS.2049)

750. Glycerophosphodiester phosphodiesterase (I3M17_Kbase.sbml_R_rxn08669_c0)
   H2O + Glycerophosphoglycerol → H plus + Glycerol 3 phosphate + Glycerol  (cytosol_0)
   Note: PROTEIN_ASSOCIATION:(I3M17.fsa_assembly.RAST.CDS.1231 or I3M17.fsa_assembly.RAST.CDS.1080 or I3M17.fsa_assembly.RAST.CDS.1331 or I3M17.fsa_assembly.RAST.CDS.3989)

751. ATP shikimate 3 phosphotransferase (I3M17_Kbase.sbml_R_rxn01739_c0)
   ATP + Shikimate → H plus + ADP + 3 phosphoshikimate  (cytosol_0)
   Note: PROTEIN_ASSOCIATION:I3M17.fsa_assembly.RAST.CDS.3024

752. guanosine 3 5 bisdiphosphate 3 diphosphohydrolase (I3M17_Kbase.sbml_R_rxn00242_c0)
   H2O + Guanosine 3 5 bisdiphosphate → PPi + GDP  (cytosol_0)
   Note: PROTEIN_ASSOCIATION:I3M17.fsa_assembly.RAST.CDS.4907

753. 7 methyl 3 hydroxy octanoyl ACP hydro lyase (I3M17_Kbase.sbml_R_rxn05390_c0)
   7 methyl 3 hydroxy octanoyl ACP ⇌ 7 methyl trans oct 2 enoyl ACP + H2O  (cytosol_0)
   Note: PROTEIN_ASSOCIATION:(I3M17.fsa_assembly.RAST.CDS.1107 or I3M17.fsa_assembly.RAST.CDS.2049)

754. 1D myo Inositol 1 phosphate phosphohydrolase (I3M17_Kbase.sbml_R_rxn00881_c0)
   H2O + Inositol 1 phosphate → Phosphate + L Inositol  (cytosol_0)
   Note: PROTEIN_ASSOCIATION:(I3M17.fsa_assembly.RAST.CDS.284 or I3M17.fsa_assembly.RAST.CDS.2240)

755. myo Inositol oxygen oxidoreductase (I3M17_Kbase.sbml_R_rxn00880_c0)
   O2 + L Inositol → H plus + H2O + Glucuronate  (cytosol_0)
   Note: PROTEIN_ASSOCIATION:I3M17.fsa_assembly.RAST.CDS.1617

756. D glucuronate aldose ketose isomerase (I3M17_Kbase.sbml_R_rxn01080_c0)
   Glucuronate ⇌ D Fructuronate  (cytosol_0)
   Note: PROTEIN_ASSOCIATION:I3M17.fsa_assembly.RAST.CDS.2847

757. dihydroorotic acid menaquinone 8 (I3M17_Kbase.sbml_R_rxn08336_c0)
   Menaquinone 8 + S Dihydroorotate → Menaquinol 8 + Orotate  (cytosol_0)
   Note: PROTEIN_ASSOCIATION:I3M17.fsa_assembly.RAST.CDS.3415

758. L Histidinol phosphate phosphohydrolase (I3M17_Kbase.sbml_R_rxn02160_c0)
   H2O + L histidinol phosphate → Phosphate + L Histidinol  (cytosol_0)
   Note: PROTEIN_ASSOCIATION:I3M17.fsa_assembly.RAST.CDS.1404

759. ATP L selenomethione S adenosyltransferase (I3M17_Kbase.sbml_R_rxn03264_c0)
   ATP + H2O + Selenomethionine → PPi + H plus + Phosphate + Se Adenosylselenomethionine  (cytosol_0)
   Note: PROTEIN_ASSOCIATION:I3M17.fsa_assembly.RAST.CDS.4939

760. 3R 3 Hydroxybutanoyl acyl carrier protein hydro lyase (I3M17_Kbase.sbml_R_rxn05329_c0)
   R 3 Hydroxybutanoyl acyl carrier protein ⇌ H2O + But 2 enoyl acyl carrier protein  (cytosol_0)
   Note: PROTEIN_ASSOCIATION:(I3M17.fsa_assembly.RAST.CDS.2049 or I3M17.fsa_assembly.RAST.CDS.1107)

761. methionyl aminopeptidase (I3M17_Kbase.sbml_R_rxn12638_c0)
   H2O + gly pro L → Glycine + L Proline  (cytosol_0)
   Note: PROTEIN_ASSOCIATION:(I3M17.fsa_assembly.RAST.CDS.3628 or I3M17.fsa_assembly.RAST.CDS.2940 or I3M17.fsa_assembly.RAST.CDS.4394)

762. FACOAL150anteiso (I3M17_Kbase.sbml_R_rxn05248_c0)
   CoA + ATP + fa4 → PPi + AMP + fa4coa  (cytosol_0)
   Note: PROTEIN_ASSOCIATION:I3M17.fsa_assembly.RAST.CDS.1961

763. N Acetyl D glucosamineanhydrousN Acetylmuramyl tetrapeptide beta 1 4 N acetylglucosaminidase (I3M17_Kbase.sbml_R_rxn08078_c0)
   H2O + N Acetyl D glucosamineanhydrousN Acetylmuramyl tetrapeptide ⇌ N Acetyl D glucosamine + 1 6 anhydrous N Acetylmuramyl tetrapeptide  (cytosol_0)
   Note: PROTEIN_ASSOCIATION:(I3M17.fsa_assembly.RAST.CDS.1055 or I3M17.fsa_assembly.RAST.CDS.1768)

764. anhydrous N Acetylmuramyl tetrapeptide amidase (I3M17_Kbase.sbml_R_rxn08124_c0)
   H2O + 1 6 anhydrous N Acetylmuramyl tetrapeptide ⇌ 1 6 anhydrous N Acetylmuramate + L alanine D glutamate meso 2 6 diaminoheptanedioate D alanine  (cytosol_0)
   Note: PROTEIN_ASSOCIATION:(I3M17.fsa_assembly.RAST.CDS.1758 or I3M17.fsa_assembly.RAST.CDS.2907)

765. N Acetyl D glucosamineanhydrousN Acetylmuramyl tetrapeptide amidase periplasm (I3M17_Kbase.sbml_R_rxn08076_c0)
   H2O + N Acetyl D glucosamineanhydrousN Acetylmuramyl tetrapeptide ⇌ N Acetyl D glucosamineanhydrousN Acetylmuramic acid + L alanine D glutamate meso 2 6 diaminoheptanedioate D alanine  (cytosol_0)
   Note: PROTEIN_ASSOCIATION:(I3M17.fsa_assembly.RAST.CDS.2907 or I3M17.fsa_assembly.RAST.CDS.1758)

766. N Acetyl D glucosamineanhydrousN Acetylmuramyl tripeptide amidase periplasm (I3M17_Kbase.sbml_R_rxn08073_c0)
   H2O + N Acetyl D glucosamineanhydrousN Acetylmuramyl tripeptide ⇌ L alanine D glutamate meso 2 6 diaminoheptanedioate + N Acetyl D glucosamineanhydrousN Acetylmuramic acid  (cytosol_0)
   Note: PROTEIN_ASSOCIATION:(I3M17.fsa_assembly.RAST.CDS.1758 or I3M17.fsa_assembly.RAST.CDS.2907)

767. anhydrous N Acetylmuramyl tripeptide amidase (I3M17_Kbase.sbml_R_rxn08123_c0)
   H2O + 1 6 anhydrous N Acetylmuramyl tripeptide ⇌ 1 6 anhydrous N Acetylmuramate + L alanine D glutamate meso 2 6 diaminoheptanedioate  (cytosol_0)
   Note: PROTEIN_ASSOCIATION:(I3M17.fsa_assembly.RAST.CDS.1758 or I3M17.fsa_assembly.RAST.CDS.2907)

768. 1 6 anhydrous N Acetylmuramate kinase (I3M17_Kbase.sbml_R_rxn08136_c0)
   ATP + H2O + 1 6 anhydrous N Acetylmuramate → ADP + MurNAc 6 phosphate  (cytosol_0)
   Note: PROTEIN_ASSOCIATION:I3M17.fsa_assembly.RAST.CDS.2252

769. L Arabinose aldose ketose isomerase (I3M17_Kbase.sbml_R_rxn01292_c0)
   L Arabinose ⇌ L Ribulose  (cytosol_0)
   Note: PROTEIN_ASSOCIATION:I3M17.fsa_assembly.RAST.CDS.1751

770. ATP L ribulose 5 phosphotransferase (I3M17_Kbase.sbml_R_rxn01763_c0)
   ATP + L Ribulose → H plus + ADP + L ribulose 5 phosphate  (cytosol_0)
   Note: PROTEIN_ASSOCIATION:I3M17.fsa_assembly.RAST.CDS.1908

771. GTP 7 8 8 9 dihydrolase diphosphate forming (I3M17_Kbase.sbml_R_rxn00300_c0)
   3 H2O + GTP → PPi + 3 H plus + Formate + 2 5 Diamino 6 5 phosphoribosylamino 4 pyrimidineone  (cytosol_0)
   Note: PROTEIN_ASSOCIATION:I3M17.fsa_assembly.RAST.CDS.1840

772. sn Glycero 3 phosphocholine glycerophosphohydrolase (I3M17_Kbase.sbml_R_rxn00758_c0)
   H2O + Glycerophosphocholine → H plus + Glycerol 3 phosphate + Choline  (cytosol_0)
   Note: PROTEIN_ASSOCIATION:(I3M17.fsa_assembly.RAST.CDS.1231 or I3M17.fsa_assembly.RAST.CDS.1080 or I3M17.fsa_assembly.RAST.CDS.1331 or I3M17.fsa_assembly.RAST.CDS.3989)

773. S Hydroxydecanoyl CoA hydro lyase (I3M17_Kbase.sbml_R_rxn03245_c0)
   S Hydroxydecanoyl CoA ⇌ H2O + 2E Decenoyl CoA  (cytosol_0)
   Note: PROTEIN_ASSOCIATION:I3M17.fsa_assembly.RAST.CDS.823

774. S 3 Hydroxydodecanoyl CoA hydro lyase (I3M17_Kbase.sbml_R_rxn02911_c0)
   S 3 Hydroxydodecanoyl CoA ⇌ H2O + 2E Dodecenoyl CoA  (cytosol_0)
   Note: PROTEIN_ASSOCIATION:I3M17.fsa_assembly.RAST.CDS.823

775. R06605 (I3M17_Kbase.sbml_R_rxn04457_c0)
   5 Hydroxy 2 oxo 4 ureido 2 5 dihydro 1H imidazole 5 carboxylate → CO2 + R Allantoin  (cytosol_0)
   Note: PROTEIN_ASSOCIATION:Unknown

776. 5 aminolevulinate hydro lyase adding 5 aminolevulinate and cyclizing porphobilinogen forming (I3M17_Kbase.sbml_R_rxn00029_c0)
   2 5 Aminolevulinate → H plus + 2 H2O + Porphobilinogen  (cytosol_0)
   Note: PROTEIN_ASSOCIATION:I3M17.fsa_assembly.RAST.CDS.2885

777. porphobilinogen 4 2 carboxyethyl 3 carboxymethylpyrrol 2 ylmethyltransferase hydrolysing (I3M17_Kbase.sbml_R_rxn00060_c0)
   H2O + 4 Porphobilinogen → 4 NH3 + Hydroxymethylbilane  (cytosol_0)
   Note: PROTEIN_ASSOCIATION:I3M17.fsa_assembly.RAST.CDS.4276

778. Hydroxymethylbilane hydro lyasecyclizing (I3M17_Kbase.sbml_R_rxn02264_c0)
   Hydroxymethylbilane ⇌ H2O + UroporphyrinogenIII  (cytosol_0)
   Note: PROTEIN_ASSOCIATION:I3M17.fsa_assembly.RAST.CDS.2289

779. 11 methyl 3 hydroxy dodecanoyl ACP hydro lyase (I3M17_Kbase.sbml_R_rxn05398_c0)
   11 methyl 3 hydroxy dodecanoyl ACP ⇌ H2O + 11 methyl trans dodec 2 enoyl ACP  (cytosol_0)
   Note: PROTEIN_ASSOCIATION:(I3M17.fsa_assembly.RAST.CDS.2049 or I3M17.fsa_assembly.RAST.CDS.1107)

780. L Arabinonate hydro lyase (I3M17_Kbase.sbml_R_rxn01828_c0)
   L Arabinonate → H2O + 2 Dehydro 3 deoxy L pentonate  (cytosol_0)
   Note: PROTEIN_ASSOCIATION:I3M17.fsa_assembly.RAST.CDS.2435

781. D xylose aldose ketose isomerase (I3M17_Kbase.sbml_R_rxn01044_c0)
   Xylose ⇌ D Lyxulose  (cytosol_0)
   Note: PROTEIN_ASSOCIATION:I3M17.fsa_assembly.RAST.CDS.4055

782. ATP D xylulose 5 phosphotransferase (I3M17_Kbase.sbml_R_rxn01199_c0)
   ATP + D Lyxulose → H plus + ADP + D Xylulose5 phosphate  (cytosol_0)
   Note: PROTEIN_ASSOCIATION:I3M17.fsa_assembly.RAST.CDS.4056

783. D glucarate hydro lyase (I3M17_Kbase.sbml_R_rxn07845_c0)
   D Glucarate → H2O + 2 Dehydro 3 deoxy D glucarate  (cytosol_0)
   Note: PROTEIN_ASSOCIATION:I3M17.fsa_assembly.RAST.CDS.170

784. 5 Carboxymethyl 2 hydroxymuconate delta2 delta4 2 oxo delta3 isomerase (I3M17_Kbase.sbml_R_rxn03040_c0)
   5 Carboxymethyl 2 hydroxymuconate ⇌ 5 Carboxy 2 oxohept 3 enedioate  (cytosol_0)
   Note: PROTEIN_ASSOCIATION:(I3M17.fsa_assembly.RAST.CDS.174 or I3M17.fsa_assembly.RAST.CDS.171)

785. propanoyl CoA NADP plus 2 oxidoreductase (I3M17_Kbase.sbml_R_rxn00668_c0)
   NADPH + Acrylyl CoA ⇌ NADP + Propionyl CoA  (cytosol_0)
   Note: PROTEIN_ASSOCIATION:I3M17.fsa_assembly.RAST.CDS.4464

786. 3 hydroxyacyl acyl carrier protein dehydratase n C12 1 (I3M17_Kbase.sbml_R_rxn07976_c0)
   R 3 hydroxy cis dodec 5 enoyl acyl carrier protein ⇌ H2O + trans 3 cis 5 dodecenoyl acyl carrier protein  (cytosol_0)
   Note: PROTEIN_ASSOCIATION:(I3M17.fsa_assembly.RAST.CDS.1107 or I3M17.fsa_assembly.RAST.CDS.2049)

787. ATP GDP phosphotransferase (I3M17_Kbase.sbml_R_rxn00237_c0)
   ATP + GDP ⇌ ADP + GTP  (cytosol_0)
   Note: PROTEIN_ASSOCIATION:I3M17.fsa_assembly.RAST.CDS.2529

788. Adenosine 5 monophosphate phosphohydrolase (I3M17_Kbase.sbml_R_rxn00132_c0)
   AMP + H2O → Adenosine + Phosphate  (cytosol_0)
   Note: PROTEIN_ASSOCIATION:I3M17.fsa_assembly.RAST.CDS.1838

789. 2 Deoxy D glucose 6 phosphate phosphohydrolase (I3M17_Kbase.sbml_R_rxn01883_c0)
   H2O + 2 Deoxy D glucose 6 phosphate → H plus + Phosphate + 2 Deoxy D glucose  (cytosol_0)
   Note: PROTEIN_ASSOCIATION:I3M17.fsa_assembly.RAST.CDS.1034

790. superoxide superoxide oxidoreductase (I3M17_Kbase.sbml_R_rxn00206_c0)
   O2 + H2O2 → 2 H plus + 2 O2  (cytosol_0)
   Note: PROTEIN_ASSOCIATION:(I3M17.fsa_assembly.RAST.CDS.4565 or I3M17.fsa_assembly.RAST.CDS.3539 or I3M17.fsa_assembly.RAST.CDS.2594)

791. 14 methyl 3 hydroxy hexa decanoyl ACP hydro lyase (I3M17_Kbase.sbml_R_rxn05381_c0)
   14 methyl 3 hydroxy hexa decanoyl ACP ⇌ H2O + 14 methyl trans hexa dec 2 enoyl ACP  (cytosol_0)
   Note: PROTEIN_ASSOCIATION:(I3M17.fsa_assembly.RAST.CDS.2049 or I3M17.fsa_assembly.RAST.CDS.1107)

792. GTP 7 8 8 9 dihydrolase (I3M17_Kbase.sbml_R_rxn00299_c0)
   H2O + GTP → H plus + Formate + 7 8 Dihydroneopterin 3 triphosphate  (cytosol_0)
   Note: PROTEIN_ASSOCIATION:(I3M17.fsa_assembly.RAST.CDS.2345 or I3M17.fsa_assembly.RAST.CDS.2104)

793. 2 Amino 4 hydroxy 6 erythro 1 2 3 trihydroxypropyl dihydropteridine triphosphate phosphohydrolase alkaline optimum (I3M17_Kbase.sbml_R_rxn03167_c0)
   3 H2O + 7 8 Dihydroneopterin 3 triphosphate → 3 H plus + 3 Phosphate + Dihydroneopterin  (cytosol_0)
   Note: PROTEIN_ASSOCIATION:((I3M17.fsa_assembly.RAST.CDS.1342 or I3M17.fsa_assembly.RAST.CDS.3332 or I3M17.fsa_assembly.RAST.CDS.1338 or I3M17.fsa_assembly.RAST.CDS.3981 or I3M17.fsa_assembly.RAST.CDS.2189) or I3M17.fsa_assembly.RAST.CDS.4923)

794. 2 amino 4 hydroxy 6 D erythro 1 2 3 trihydroxypropyl 7 8 dihydropteridine glycolaldehyde lyase (I3M17_Kbase.sbml_R_rxn02504_c0)
   Dihydroneopterin ⇌ Glycolaldehyde + 6 hydroxymethyl dihydropterin  (cytosol_0)
   Note: PROTEIN_ASSOCIATION:I3M17.fsa_assembly.RAST.CDS.2901

795. ATP 2 amino 4 hydroxy 6 hydroxymethyl 7 8 dihydropteridine 6 pyrophosphotransferase (I3M17_Kbase.sbml_R_rxn02503_c0)
   ATP + 6 hydroxymethyl dihydropterin → 2 Amino 4 hydroxy 6 hydroxymethyl 7 8 dihydropteridinediphosphate + H plus + AMP  (cytosol_0)
   Note: PROTEIN_ASSOCIATION:I3M17.fsa_assembly.RAST.CDS.2033

796. aldehyde dehydrogenase aminoacetaldehyde NAD (I3M17_Kbase.sbml_R_rxn05735_c0)
   NAD + H2O + Aminoacetaldehyde → 2 H plus + NADH + Glycine  (cytosol_0)
   Note: PROTEIN_ASSOCIATION:(I3M17.fsa_assembly.RAST.CDS.481 or I3M17.fsa_assembly.RAST.CDS.3724 or I3M17.fsa_assembly.RAST.CDS.785)

797. R04175 (I3M17_Kbase.sbml_R_rxn02916_c0)
   2 Oxo 6 aminocaproate → H plus + H2O + delta1 Piperideine 2 carboxylate  (cytosol_0)
   Note: PROTEIN_ASSOCIATION:Unknown

798. Cytidine 5 monophosphate phosphohydrolase (I3M17_Kbase.sbml_R_rxn00363_c0)
   CMP + H2O → Phosphate + Cytidine  (cytosol_0)
   Note: PROTEIN_ASSOCIATION:(I3M17.fsa_assembly.RAST.CDS.1838 or (I3M17.fsa_assembly.RAST.CDS.2837 or I3M17.fsa_assembly.RAST.CDS.4344))

799. GTP cytidine 5 phosphotransferase (I3M17_Kbase.sbml_R_rxn00369_c0)
   GTP + Cytidine → H plus + CMP + GDP  (cytosol_0)
   Note: PROTEIN_ASSOCIATION:I3M17.fsa_assembly.RAST.CDS.4935

800. ATP cytidine 5 phosphotransferase (I3M17_Kbase.sbml_R_rxn00365_c0)
   ATP + Cytidine → H plus + CMP + ADP  (cytosol_0)
   Note: PROTEIN_ASSOCIATION:I3M17.fsa_assembly.RAST.CDS.4935

801. UTP cytidine 5 phosphotransferase (I3M17_Kbase.sbml_R_rxn00368_c0)
   Cytidine + UTP → H plus + UDP + CMP  (cytosol_0)
   Note: PROTEIN_ASSOCIATION:I3M17.fsa_assembly.RAST.CDS.4935

802. RXN0 6979c (I3M17_Kbase.sbml_R_rxn12643_c0)
   H2O + Ala Leu → L Alanine + L Leucine  (cytosol_0)
   Note: PROTEIN_ASSOCIATION:(I3M17.fsa_assembly.RAST.CDS.4394 or I3M17.fsa_assembly.RAST.CDS.2940 or I3M17.fsa_assembly.RAST.CDS.3628)

803. ATP L homoserine O phosphotransferase (I3M17_Kbase.sbml_R_rxn01300_c0)
   ATP + L Homoserine → H plus + ADP + O Phospho L homoserine  (cytosol_0)
   Note: PROTEIN_ASSOCIATION:I3M17.fsa_assembly.RAST.CDS.920

804. O phospho L homoserine phosphate lyase adding waterL threonine forming (I3M17_Kbase.sbml_R_rxn01069_c0)
   H2O + O Phospho L homoserine → Phosphate + L Threonine  (cytosol_0)
   Note: PROTEIN_ASSOCIATION:I3M17.fsa_assembly.RAST.CDS.921

805. R04336 (I3M17_Kbase.sbml_R_rxn03012_c0)
   L 2 Amino 6 oxopimelate → H plus + H2O + tetrahydrodipicolinate  (cytosol_0)
   Note: PROTEIN_ASSOCIATION:Unknown

806. 1D myo Inositol 3 phosphate phosphohydrolase (I3M17_Kbase.sbml_R_rxn00883_c0)
   H2O + Inositol 3 phosphate → Phosphate + L Inositol  (cytosol_0)
   Note: PROTEIN_ASSOCIATION:(I3M17.fsa_assembly.RAST.CDS.2240 or I3M17.fsa_assembly.RAST.CDS.284)

807. D Galacturonate aldose ketose isomerase (I3M17_Kbase.sbml_R_rxn01457_c0)
   D Galacturonate ⇌ D Tagaturonate  (cytosol_0)
   Note: PROTEIN_ASSOCIATION:I3M17.fsa_assembly.RAST.CDS.2847

808. D Galacturonate aldose ketose isomerase (I3M17_Kbase.sbml_R_rxn15293_c0)
   galacturonate ⇌ D Tagaturonate  (cytosol_0)
   Note: PROTEIN_ASSOCIATION:I3M17.fsa_assembly.RAST.CDS.2847

809. 15 methyl 3 hydroxy hexa decanoyl ACP hydro lyase (I3M17_Kbase.sbml_R_rxn05406_c0)
   15 methyl 3 hydroxy hexa decanoyl ACP ⇌ H2O + 15 methyl trans hexa dec 2 enoyl ACP  (cytosol_0)
   Note: PROTEIN_ASSOCIATION:(I3M17.fsa_assembly.RAST.CDS.2049 or I3M17.fsa_assembly.RAST.CDS.1107)

810. myristoyl lipoteichoic acid synthesis n24 linked glucose substituted (I3M17_Kbase.sbml_R_rxn10299_c0)
   24 UDP glucose + Myristoyllipoteichoic acid n24 linked unsubstituted ⇌ 24 UDP + Myristoyllipoteichoic acid n24 linked glucose substituted  (cytosol_0)
   Note: PROTEIN_ASSOCIATION:I3M17.fsa_assembly.RAST.CDS.2155

811. FACOAL170anteiso (I3M17_Kbase.sbml_R_rxn05251_c0)
   CoA + ATP + fa12 → PPi + AMP + fa12coa  (cytosol_0)
   Note: PROTEIN_ASSOCIATION:I3M17.fsa_assembly.RAST.CDS.1961

812. UDP glucose 4 epimerase (I3M17_Kbase.sbml_R_rxn00214_c0)
   UDP glucose ⇌ UDP galactose  (cytosol_0)
   Note: PROTEIN_ASSOCIATION:(I3M17.fsa_assembly.RAST.CDS.5238 or I3M17.fsa_assembly.RAST.CDS.5222 or I3M17.fsa_assembly.RAST.CDS.4972 or I3M17.fsa_assembly.RAST.CDS.3242 or I3M17.fsa_assembly.RAST.CDS.2732 or I3M17.fsa_assembly.RAST.CDS.4575)

813. 2 Hydroxy 6 oxonona 2 4 diene 1 9 dioate succinylhydrolase (I3M17_Kbase.sbml_R_rxn01895_c0)
   H2O + 2 Hydroxy 6 oxonona 2 4 diene 1 9 dioate → H plus + Succinate + Oxopent 4 enoate  (cytosol_0)
   Note: PROTEIN_ASSOCIATION:I3M17.fsa_assembly.RAST.CDS.1035

814. carotenoid beta end group lyase decyclizing (I3M17_Kbase.sbml_R_rxn03646_c0)
   Lycopene ⇌ gamma Carotene  (cytosol_0)
   Note: PROTEIN_ASSOCIATION:I3M17.fsa_assembly.RAST.CDS.2652

815. biotin CoA ligase AMP forming (I3M17_Kbase.sbml_R_rxn00792_c0)
   ATP + BIOT → PPi + Biotinyl 5 AMP  (cytosol_0)
   Note: PROTEIN_ASSOCIATION:I3M17.fsa_assembly.RAST.CDS.1870

816. D Glucarate hydro lyase (I3M17_Kbase.sbml_R_rxn01989_c0)
   D Glucarate → H2O + 5 Dehydro 4 deoxy D glucarate  (cytosol_0)
   Note: PROTEIN_ASSOCIATION:I3M17.fsa_assembly.RAST.CDS.170

817. ATP 2 dehydro 3 deoxy galactonokinase (I3M17_Kbase.sbml_R_rxn02429_c0)
   ATP + 2 Dehydro 3 deoxy D galactonate → H plus + ADP + 2 Dehydro 3 deoxy D galactonate 6 phosphate  (cytosol_0)
   Note: PROTEIN_ASSOCIATION:I3M17.fsa_assembly.RAST.CDS.475

818. polyphosphate kinase (I3M17_Kbase.sbml_R_rxn09176_c0)
   ATP + Phosphate ⇌ PPi + ADP  (cytosol_0)
   Note: PROTEIN_ASSOCIATION:(I3M17.fsa_assembly.RAST.CDS.5100 or I3M17.fsa_assembly.RAST.CDS.4764)

819. hydrogen peroxide hydrogen peroxide oxidoreductase (I3M17_Kbase.sbml_R_rxn00006_c0)
   2 H2O + O2 → 2 H2O2  (cytosol_0)
   Note: PROTEIN_ASSOCIATION:(I3M17.fsa_assembly.RAST.CDS.4141 or I3M17.fsa_assembly.RAST.CDS.5243 or I3M17.fsa_assembly.RAST.CDS.3095)

820. Imidazole acetaldehyde NAD plus oxidoreductase (I3M17_Kbase.sbml_R_rxn02853_c0)
   NAD + H2O + Imidazole acetaldehyde → 2 H plus + NADH + 4 Imidazoleacetate  (cytosol_0)
   Note: PROTEIN_ASSOCIATION:(I3M17.fsa_assembly.RAST.CDS.785 or I3M17.fsa_assembly.RAST.CDS.3724 or I3M17.fsa_assembly.RAST.CDS.481)

821. beta D Glucose 1 phosphate 1 6 phosphomutase (I3M17_Kbase.sbml_R_rxn01967_c0)
   beta D Glucose 1 phosphate ⇌ beta D Glucose 6 phosphate  (cytosol_0)
   Note: PROTEIN_ASSOCIATION:I3M17.fsa_assembly.RAST.CDS.2884

822. Carbon dioxide ammonia ligase ADP forming carbamate phosphorylating (I3M17_Kbase.sbml_R_rxn00113_c0)
   2 ATP + CO2 + H2O + NH3 → 3 H plus + 2 ADP + Phosphate + Carbamoylphosphate  (cytosol_0)
   Note: PROTEIN_ASSOCIATION:I3M17.fsa_assembly.RAST.CDS.465

823. Polyglycerol phosphate alpha glucosyltransferase (I3M17_Kbase.sbml_R_rxn10193_c0)
   45 UDP glucose + Prenol 45n teichoic acid ⇌ 45 UDP + Prenol 45n teichoic acid glucose substituted  (cytosol_0)
   Note: PROTEIN_ASSOCIATION:I3M17.fsa_assembly.RAST.CDS.2155

824. fatty acid CoA ligase hexadecenoate peroxisomal (I3M17_Kbase.sbml_R_rxn09450_c0)
   CoA + ATP + hexadecenoate → PPi + AMP + Hexadecenoyl CoA  (cytosol_0)
   Note: PROTEIN_ASSOCIATION:I3M17.fsa_assembly.RAST.CDS.1961

825. RXN0 382c (I3M17_Kbase.sbml_R_rxn08380_c0)
   ATP + 1 Deoxy D xylulose → H plus + ADP + 1 deoxy D xylulose5 phosphate  (cytosol_0)
   Note: PROTEIN_ASSOCIATION:I3M17.fsa_assembly.RAST.CDS.4056

826. R06789 (I3M17_Kbase.sbml_R_rxn04604_c0)
   H2O + 2 Hydroxy 6 ketononatrienedioate → H plus + Fumarate + Oxopent 4 enoate  (cytosol_0)
   Note: PROTEIN_ASSOCIATION:I3M17.fsa_assembly.RAST.CDS.1035

827. 2 3 Dihydroxy 3 methylpentanoate hydro lyase (I3M17_Kbase.sbml_R_rxn03437_c0)
   2 3 Dihydroxy 3 methylvalerate → H2O + 3MOP  (cytosol_0)
   Note: PROTEIN_ASSOCIATION:I3M17.fsa_assembly.RAST.CDS.4745

828. 1D myo Inositol 4 phosphate phosphohydrolase (I3M17_Kbase.sbml_R_rxn00882_c0)
   H2O + Inositol 4 phosphate → Phosphate + L Inositol  (cytosol_0)
   Note: PROTEIN_ASSOCIATION:(I3M17.fsa_assembly.RAST.CDS.2240 or I3M17.fsa_assembly.RAST.CDS.284)

829. S 3 Hydroxyisobutyryl CoA hydro lyase (I3M17_Kbase.sbml_R_rxn02949_c0)
   H2O + Methacrylyl CoA ⇌ S 3 Hydroxyisobutyryl CoA  (cytosol_0)
   Note: PROTEIN_ASSOCIATION:I3M17.fsa_assembly.RAST.CDS.823

830. ADP ribose ribophosphohydrolase (I3M17_Kbase.sbml_R_rxn00775_c0)
   H2O + ADPribose → 2 H plus + AMP + ribose 5 phosphate  (cytosol_0)
   Note: PROTEIN_ASSOCIATION:(I3M17.fsa_assembly.RAST.CDS.806 or I3M17.fsa_assembly.RAST.CDS.4109)

831. 2 5 dioxopentanoate NADP plus 5 oxidoreductase (I3M17_Kbase.sbml_R_rxn00196_c0)
   NADP + H2O + 2 5 Dioxopentanoate → 2 H plus + NADPH + 2 Oxoglutarate  (cytosol_0)
   Note: PROTEIN_ASSOCIATION:I3M17.fsa_assembly.RAST.CDS.2296

832. 2S 3S 3 Hydroxy 2 methylbutanoyl CoA hydro liase (I3M17_Kbase.sbml_R_rxn02934_c0)
   2 methyl 3 hydroxy butyryl CoA ⇌ H2O + Tiglyl CoA  (cytosol_0)
   Note: PROTEIN_ASSOCIATION:I3M17.fsa_assembly.RAST.CDS.823

833. O phospho L serine phosphohydrolase (I3M17_Kbase.sbml_R_rxn00420_c0)
   H2O + phosphoserine → L Serine + Phosphate  (cytosol_0)
   Note: PROTEIN_ASSOCIATION:I3M17.fsa_assembly.RAST.CDS.3114

834. 3 hydroxyacyl acyl carrier protein dehydratase n C18 0 (I3M17_Kbase.sbml_R_rxn07979_c0)
   R 3 Hydroxyoctadecanoyl acyl carrierprotein ⇌ H2O + trans octadec 2 enoyl acyl carrier protein  (cytosol_0)
   Note: PROTEIN_ASSOCIATION:(I3M17.fsa_assembly.RAST.CDS.2049 or I3M17.fsa_assembly.RAST.CDS.1107)

835. hydrogenobyrinic acid a c diamide cobalt cobalt ligase ADP forming (I3M17_Kbase.sbml_R_rxn03542_c0)
   ATP + H2O + Co2 plus + Hydrogenobyrinate diamide → 2 H plus + ADP + Phosphate + CobIIyrinate diamide  (cytosol_0)
   Note: PROTEIN_ASSOCIATION:I3M17.fsa_assembly.RAST.CDS.277

836. 10 methyl 3 hydroxy dodecanoyl ACP hydro lyase (I3M17_Kbase.sbml_R_rxn05373_c0)
   10 methyl 3 hydroxy dodecanoyl ACP ⇌ H2O + 10 methyl trans dodec 2 enoyl ACP  (cytosol_0)
   Note: PROTEIN_ASSOCIATION:(I3M17.fsa_assembly.RAST.CDS.2049 or I3M17.fsa_assembly.RAST.CDS.1107)

837. ATP sulfate adenylyltransferase (I3M17_Kbase.sbml_R_rxn00379_c0)
   ATP + Sulfate → PPi + APS  (cytosol_0)
   Note: PROTEIN_ASSOCIATION:(I3M17.fsa_assembly.RAST.CDS.4079 or I3M17.fsa_assembly.RAST.CDS.4078)

838. 3R 3 Hydroxybutanoyl acyl carrier protein hydro lyase (I3M17_Kbase.sbml_R_rxn05330_c0)
   D 3 Hydroxyhexanoyl acp ⇌ H2O + 2E Hexenoyl acp  (cytosol_0)
   Note: PROTEIN_ASSOCIATION:(I3M17.fsa_assembly.RAST.CDS.1107 or I3M17.fsa_assembly.RAST.CDS.2049)

839. Propionyladenylate CoA propionyltransferase (I3M17_Kbase.sbml_R_rxn00675_c0)
   CoA + Propionyladenylate → H plus + AMP + Propionyl CoA  (cytosol_0)
   Note: PROTEIN_ASSOCIATION:I3M17.fsa_assembly.RAST.CDS.2429

840. R06063 (I3M17_Kbase.sbml_R_rxn04132_c0)
   H2O + 5 Hydroxyisourate → H plus + CO2 + R Allantoin  (cytosol_0)
   Note: PROTEIN_ASSOCIATION:Unknown

841. nitric oxide NADPH2 oxygen oxidoreductase (I3M17_Kbase.sbml_R_rxn03990_c0)
   NADH + 2 O2 + 2 NO → H plus + NAD + 2 Nitrate  (cytosol_0)
   Note: PROTEIN_ASSOCIATION:I3M17.fsa_assembly.RAST.CDS.1944

842. Palmitate CoA ligase AMP forming (I3M17_Kbase.sbml_R_rxn00947_c0)
   CoA + ATP + Palmitate → PPi + H plus + AMP + Palmitoyl CoA  (cytosol_0)
   Note: PROTEIN_ASSOCIATION:I3M17.fsa_assembly.RAST.CDS.1961

843. S Hydroxyoctanoyl CoA hydro lyase (I3M17_Kbase.sbml_R_rxn03247_c0)
   S Hydroxyoctanoyl CoA ⇌ H2O + 2E Octenoyl CoA  (cytosol_0)
   Note: PROTEIN_ASSOCIATION:I3M17.fsa_assembly.RAST.CDS.823

844. ATP GTP 3 diphosphotransferase (I3M17_Kbase.sbml_R_rxn00303_c0)
   ATP + GTP → 2 H plus + AMP + Guanosine 5 triphosphate 3 diphosphate  (cytosol_0)
   Note: PROTEIN_ASSOCIATION:I3M17.fsa_assembly.RAST.CDS.4907

845. sn Glycero 3 phosphoethanolamine glycerophosphohydrolase (I3M17_Kbase.sbml_R_rxn01073_c0)
   H2O + Glycerophosphoethanolamine → H plus + Glycerol 3 phosphate + Aminoethanol  (cytosol_0)
   Note: PROTEIN_ASSOCIATION:(I3M17.fsa_assembly.RAST.CDS.3989 or I3M17.fsa_assembly.RAST.CDS.1080 or I3M17.fsa_assembly.RAST.CDS.1231 or I3M17.fsa_assembly.RAST.CDS.1331)

846. ATP diphosphate lyase cyclizing 3 5 cyclic AMP forming (I3M17_Kbase.sbml_R_rxn00065_c0)
   ATP → PPi + H plus + cAMP  (cytosol_0)
   Note: PROTEIN_ASSOCIATION:(I3M17.fsa_assembly.RAST.CDS.1634 or I3M17.fsa_assembly.RAST.CDS.4765 or I3M17.fsa_assembly.RAST.CDS.1815 or I3M17.fsa_assembly.RAST.CDS.2367)

847. O Phospho 4 hydroxy L threonine phospho lyase adding water (I3M17_Kbase.sbml_R_rxn03446_c0)
   H2O + 4 Phosphonooxy threonine → Phosphate + 4 Hydroxy L threonine  (cytosol_0)
   Note: PROTEIN_ASSOCIATION:I3M17.fsa_assembly.RAST.CDS.921

848. D altronate hydro lyase 2 dehydro 3 deoxy D gluconate forming (I3M17_Kbase.sbml_R_rxn01122_c0)
   D Altronate → H2O + 2 keto 3 deoxygluconate  (cytosol_0)
   Note: PROTEIN_ASSOCIATION:I3M17.fsa_assembly.RAST.CDS.3641

849. ATP 2 dehydro 3 deoxy D gluconate 6 phosphotransferase (I3M17_Kbase.sbml_R_rxn01123_c0)
   ATP + 2 keto 3 deoxygluconate → H plus + ADP + 2 Keto 3 deoxy 6 phosphogluconate  (cytosol_0)
   Note: PROTEIN_ASSOCIATION:I3M17.fsa_assembly.RAST.CDS.126

850. 2 dehydro 3 deoxy D gluconate 6 phosphate D glyceraldehyde 3 phosphate lyase (I3M17_Kbase.sbml_R_rxn03884_c0)
   2 Keto 3 deoxy 6 phosphogluconate → Pyruvate + Glyceraldehyde3 phosphate  (cytosol_0)
   Note: PROTEIN_ASSOCIATION:(I3M17.fsa_assembly.RAST.CDS.124 or I3M17.fsa_assembly.RAST.CDS.474)

851. ATP pantothenate 4 phosphotransferase (I3M17_Kbase.sbml_R_rxn03047_c0)
   ATP + N Pantothenoylcysteine → H plus + ADP + R 4 Phosphopantothenoyl L cysteine  (cytosol_0)
   Note: PROTEIN_ASSOCIATION:(I3M17.fsa_assembly.RAST.CDS.2251 or I3M17.fsa_assembly.RAST.CDS.2499)

852. FACOAL140ISO (I3M17_Kbase.sbml_R_rxn05247_c0)
   CoA + ATP + fa1 → PPi + AMP + fa1coa  (cytosol_0)
   Note: PROTEIN_ASSOCIATION:I3M17.fsa_assembly.RAST.CDS.1961

853. isotetradecanoyl lipoteichoic acid synthesis n24 linked glucose substituted (I3M17_Kbase.sbml_R_rxn10303_c0)
   24 UDP glucose + Isotetradecanoyllipoteichoic acid n24 linked unsubstituted ⇌ 24 UDP + Isotetradecanoyllipoteichoic acid n24 linked glucose substituted  (cytosol_0)
   Note: PROTEIN_ASSOCIATION:I3M17.fsa_assembly.RAST.CDS.2155

854. cellobiose glucohydrolase (I3M17_Kbase.sbml_R_rxn00222_c0)
   H2O + CELB → 2 D Glucose  (cytosol_0)
   Note: PROTEIN_ASSOCIATION:I3M17.fsa_assembly.RAST.CDS.3659

855. 3R 3 Hydroxybutanoyl acyl carrier protein hydro lyase (I3M17_Kbase.sbml_R_rxn05331_c0)
   D 3 Hydroxydodecanoyl acp ⇌ H2O + 2E Dodecenoyl acp  (cytosol_0)
   Note: PROTEIN_ASSOCIATION:(I3M17.fsa_assembly.RAST.CDS.1107 or I3M17.fsa_assembly.RAST.CDS.2049)

856. ATP cobIalamin Co beta adenosyltransferase (I3M17_Kbase.sbml_R_rxn01084_c0)
   ATP + Cbl → Triphosphate + Calomide  (cytosol_0)
   Note: PROTEIN_ASSOCIATION:I3M17.fsa_assembly.RAST.CDS.2127

857. chitobiose N acetylglucosaminohydrolase (I3M17_Kbase.sbml_R_rxn00016_c0)
   H2O + Chitobiose → 2 N Acetyl D glucosamine  (cytosol_0)
   Note: PROTEIN_ASSOCIATION:(I3M17.fsa_assembly.RAST.CDS.1055 or I3M17.fsa_assembly.RAST.CDS.1768)

858. nitric oxide NADPH2 oxygen oxidoreductase (I3M17_Kbase.sbml_R_rxn03991_c0)
   NADPH + 2 O2 + 2 NO → H plus + NADP + 2 Nitrate  (cytosol_0)
   Note: PROTEIN_ASSOCIATION:I3M17.fsa_assembly.RAST.CDS.1944

859. 4 Aminobutyraldehyde NAD plus oxidoreductase (I3M17_Kbase.sbml_R_rxn01459_c0)
   NADP + H2O + 4 Aminobutanal → 2 H plus + NADPH + GABA  (cytosol_0)
   Note: PROTEIN_ASSOCIATION:(I3M17.fsa_assembly.RAST.CDS.785 or I3M17.fsa_assembly.RAST.CDS.3724 or I3M17.fsa_assembly.RAST.CDS.481)

860. FACOAL170ISO (I3M17_Kbase.sbml_R_rxn05252_c0)
   CoA + ATP + fa11 → PPi + AMP + fa11coa  (cytosol_0)
   Note: PROTEIN_ASSOCIATION:I3M17.fsa_assembly.RAST.CDS.1961

861. GTP phosphohydrolase (I3M17_Kbase.sbml_R_rxn00241_c0)
   H2O + GTP → H plus + Phosphate + GDP  (cytosol_0)
   Note: PROTEIN_ASSOCIATION:I3M17.fsa_assembly.RAST.CDS.2753

862. 4 methyl 3 hydroxy hexanoyl ACP hydro lyase (I3M17_Kbase.sbml_R_rxn05361_c0)
   4 methyl 3 hydroxy hexanoyl ACP ⇌ H2O + 4 methyl trans hex 2 enoyl ACP  (cytosol_0)
   Note: PROTEIN_ASSOCIATION:(I3M17.fsa_assembly.RAST.CDS.1107 or I3M17.fsa_assembly.RAST.CDS.2049)

863. 4 aminobutanal NAD plus 1 oxidoreductase (I3M17_Kbase.sbml_R_rxn01851_c0)
   NAD + H2O + 4 Aminobutanal → 2 H plus + NADH + GABA  (cytosol_0)
   Note: PROTEIN_ASSOCIATION:(I3M17.fsa_assembly.RAST.CDS.3724 or I3M17.fsa_assembly.RAST.CDS.785 or I3M17.fsa_assembly.RAST.CDS.481)

864. isohexadecanoyl lipoteichoic acid synthesis n24 linked glucose substituted (I3M17_Kbase.sbml_R_rxn10306_c0)
   24 UDP glucose + Isohexadecanoyllipoteichoic acid n24 linked unsubstituted ⇌ 24 UDP + Isohexadecanoyllipoteichoic acid n24 linked glucose substituted  (cytosol_0)
   Note: PROTEIN_ASSOCIATION:I3M17.fsa_assembly.RAST.CDS.2155

865. FACOAL150ISO (I3M17_Kbase.sbml_R_rxn05249_c0)
   CoA + ATP + fa3 → PPi + AMP + fa3coa  (cytosol_0)
   Note: PROTEIN_ASSOCIATION:I3M17.fsa_assembly.RAST.CDS.1961

866. D serine ammonia lyase (I3M17_Kbase.sbml_R_rxn00166_c0)
   D Serine → NH3 + Pyruvate  (cytosol_0)
   Note: PROTEIN_ASSOCIATION:I3M17.fsa_assembly.RAST.CDS.2222

867. GTP diphosphohydrolase diphosphate forming (I3M17_Kbase.sbml_R_rxn00301_c0)
   H2O + GTP → PPi + 2 H plus + GMP  (cytosol_0)
   Note: PROTEIN_ASSOCIATION:I3M17.fsa_assembly.RAST.CDS.2218

868. 3R 3 Hydroxypalmitoyl acyl carrier protein hydro lyase (I3M17_Kbase.sbml_R_rxn05332_c0)
   R 3 hydroxypalmitoyl acyl carrierprotein ⇌ H2O + 2E Hexadecenoyl acp  (cytosol_0)
   Note: PROTEIN_ASSOCIATION:(I3M17.fsa_assembly.RAST.CDS.2049 or I3M17.fsa_assembly.RAST.CDS.1107)

869. murein D D endopeptidase murein4px4px4p periplasm (I3M17_Kbase.sbml_R_rxn08898_c0)
   H2O + three disacharide linked murein units tetrapeptide crosslinked tetrapeptide A2pm D ala tetrapeptide corsslinked tetrapeptide A2pm D ala middle of chain ⇌ three disacharide linked murein units tetrapeptide crosslinked tetrapeptide A2pm D ala one uncrosslinked tetrapaptide middle of chain  (cytosol_0)
   Note: PROTEIN_ASSOCIATION:(I3M17.fsa_assembly.RAST.CDS.2069 or I3M17.fsa_assembly.RAST.CDS.4927 or I3M17.fsa_assembly.RAST.CDS.2746 or I3M17.fsa_assembly.RAST.CDS.3058 or I3M17.fsa_assembly.RAST.CDS.293)

870. L Rhamnose ketol isomerase (I3M17_Kbase.sbml_R_rxn01761_c0)
   L Rhamnose ⇌ L Rhamnulose  (cytosol_0)
   Note: PROTEIN_ASSOCIATION:I3M17.fsa_assembly.RAST.CDS.2456

871. L Rhamnose ketol isomerase (I3M17_Kbase.sbml_R_rxn15337_c0)
   beta L Rhamnose ⇌ L Rhamnulose  (cytosol_0)
   Note: PROTEIN_ASSOCIATION:I3M17.fsa_assembly.RAST.CDS.2456

872. L Rhamnose ketol isomerase (I3M17_Kbase.sbml_R_rxn15338_c0)
   alpha L Rhamnose ⇌ L Rhamnulose  (cytosol_0)
   Note: PROTEIN_ASSOCIATION:I3M17.fsa_assembly.RAST.CDS.2456

873. S 3 Hydroxytetradecanoyl CoA hydro lyase (I3M17_Kbase.sbml_R_rxn03241_c0)
   S 3 Hydroxytetradecanoyl CoA ⇌ H2O + 2E Tetradecenoyl CoA  (cytosol_0)
   Note: PROTEIN_ASSOCIATION:I3M17.fsa_assembly.RAST.CDS.823

874. RXN0 5074c (I3M17_Kbase.sbml_R_rxn09012_c0)
   H2O + XTP → H plus + Phosphate + XDP  (cytosol_0)
   Note: PROTEIN_ASSOCIATION:I3M17.fsa_assembly.RAST.CDS.2568

875. ATP diphosphohydrolase diphosphate forming (I3M17_Kbase.sbml_R_rxn00063_c0)
   ATP + H2O → PPi + 2 H plus + AMP  (cytosol_0)
   Note: PROTEIN_ASSOCIATION:I3M17.fsa_assembly.RAST.CDS.2218

876. D mannonate hydro lyase (I3M17_Kbase.sbml_R_rxn03885_c0)
   D Mannonate → H2O + 2 keto 3 deoxygluconate  (cytosol_0)
   Note: PROTEIN_ASSOCIATION:(I3M17.fsa_assembly.RAST.CDS.3639 or I3M17.fsa_assembly.RAST.CDS.168 or I3M17.fsa_assembly.RAST.CDS.1330)

877. UDP glucose D glucose 6 phosphate 1 alpha D glucosyltransferase (I3M17_Kbase.sbml_R_rxn00605_c0)
   UDP glucose + D glucose 6 phosphate ⇌ UDP + Trehalose 6 phosphate  (cytosol_0)
   Note: PROTEIN_ASSOCIATION:I3M17.fsa_assembly.RAST.CDS.1787

878. Trehalose 6 phosphate phosphohydrolase (I3M17_Kbase.sbml_R_rxn02004_c0)
   H2O + Trehalose 6 phosphate → Phosphate + TRHL  (cytosol_0)
   Note: PROTEIN_ASSOCIATION:I3M17.fsa_assembly.RAST.CDS.1787

879. D Glucono 1 5 lactone lactonohydrolase (I3M17_Kbase.sbml_R_rxn01107_c0)
   H2O + Gluconolactone → H plus + GLCN  (cytosol_0)
   Note: PROTEIN_ASSOCIATION:(I3M17.fsa_assembly.RAST.CDS.2292 or I3M17.fsa_assembly.RAST.CDS.58 or I3M17.fsa_assembly.RAST.CDS.50 or I3M17.fsa_assembly.RAST.CDS.3730)

880. D gluconate hydro lyase 2 dehydro 3 deoxy D gluconate forming (I3M17_Kbase.sbml_R_rxn01121_c0)
   GLCN → H2O + 2 keto 3 deoxygluconate  (cytosol_0)
   Note: PROTEIN_ASSOCIATION:(I3M17.fsa_assembly.RAST.CDS.172 or I3M17.fsa_assembly.RAST.CDS.2013 or I3M17.fsa_assembly.RAST.CDS.173 or I3M17.fsa_assembly.RAST.CDS.3877)

881. ATP D Gluconate 6 phosphotransferase (I3M17_Kbase.sbml_R_rxn01275_c0)
   ATP + GLCN → H plus + ADP + 6 Phospho D gluconate  (cytosol_0)
   Note: PROTEIN_ASSOCIATION:I3M17.fsa_assembly.RAST.CDS.223

882. ATP pantothenate 4 phosphotransferase (I3M17_Kbase.sbml_R_rxn02128_c0)
   ATP + Pantetheine → H plus + ADP + Phosphopantetheine  (cytosol_0)
   Note: PROTEIN_ASSOCIATION:(I3M17.fsa_assembly.RAST.CDS.2499 or I3M17.fsa_assembly.RAST.CDS.2251)